biotin biosynthesis from 8-amino-7-oxononanoate I in an organism or community that the file does not name
Subsystem of C_beijerinckii_13821 (DriesClose/Validation-PaRMMoSaHN), a genome-scale metabolic model of an organism or community that the file does not name. It holds 3 reactions and 4 genes.

- S-Adenosyl-L-methionine + 8-Amino-7-oxononanoate <-> 7-8-Diaminononanoate + S-Adenosyl-4-methylthio-2-oxobutanoate in the cytosol. S-Adenosyl-L-methionine:8-amino-7-oxononanoate aminotransferase (EC 2.6.1.62), encoded by EGBHEG_00955 or EGBHEG_08760 or EGBHEG_09505.
- CO2 + ATP + 7-8-Diaminononanoate -> Phosphate + 3 H+ + ADP + Dethiobiotin in the cytosol. 7,8-Diaminononanoate:carbon-dioxide cyclo-ligase (EC 6.3.3.3), no gene assigned.
- 2 S-Adenosyl-L-methionine + Dethiobiotin + 2 Reducedferredoxin + S -> 2 L-Methionine + BIOT + 2 Oxidizedferredoxin + 2 5'-Deoxyadenosine in the cytosol. Dethiobiotin:sulfur sulfurtransferase (EC 2.8.1.6), encoded by EGBHEG_00825.

Genes: EGBHEG_00955, EGBHEG_08760, EGBHEG_09505, EGBHEG_00825